Ubiquinone and other terpenoid-quinone biosynthesis in Bacillus cereus VD118
Subsystem of AGORA2 Bacillus cereus VD118, a genome-scale metabolic model of Bacillus cereus VD118, version 2.01. It holds 26 reactions and 15 genes.

1. Chorismate pyruvate lyase, EC 4.1.3.40
   chorismate → 4-hydroxybenzoate + Pyruvate  (cytosol)
   MetaNetX MNXR1161

2. Hydroxybenzoate octaprenyltransferase, EC 2.5.1.39
   4-hydroxybenzoate + all-trans-Octaprenyl diphosphate → 3-Octaprenyl-4-hydroxybenzoate + Diphosphate  (cytosol)
   MetaNetX MNXR55621

3. Octaprenyl-hydroxybenzoate decarboxylase, EC 4.1.1.-
   3-Octaprenyl-4-hydroxybenzoate + proton → 2-Octaprenylphenol + Carbon dioxide  (cytosol)
   MetaNetX MNXR3978

4. 2-Octaprenylphenol hydroxylase (anaerobic)
   2-Octaprenylphenol + 2 ATP + 3 Water + Nicotinamide adenine dinucleotide → 2-Octaprenyl-6-hydroxyphenol + 2 ADP + 3 proton + Nicotinamide adenine dinucleotide - reduced + 2 hydrogenphosphate  (cytosol)
   MetaNetX MNXR3981

5. 2-octaprenyl-6-hydroxyphenol methylase, EC 2.1.1.222, 2.1.1.64
   2-Octaprenyl-6-hydroxyphenol + S-Adenosyl-L-methionine → 2-Octaprenyl-6-methoxyphenol + S-Adenosyl-L-homocysteine + proton  (cytosol)
   MetaNetX MNXR3953

6. 2-octaprenyl-6-methoxyphenol hydroxylase (anaerobic), EC 1.14.13.-
   2-Octaprenyl-6-methoxyphenol + 2 ATP + 3 Water + Nicotinamide adenine dinucleotide → 2-Octaprenyl-6-methoxy-1,4-benzoquinol + 2 ADP + 3 proton + Nicotinamide adenine dinucleotide - reduced + 2 hydrogenphosphate  (cytosol)

7. 2-Octaprenyl-6-methoxy-benzoquinol methylase, EC 2.1.1.201
   2-Octaprenyl-6-methoxy-1,4-benzoquinol + S-Adenosyl-L-methionine → 2-Octaprenyl-3-methyl-6-methoxy- 1,4-benzoquinol + S-Adenosyl-L-homocysteine + proton  (cytosol)
   MetaNetX MNXR69584

8. 2-Octaprenyl-3-methyl-6-methoxy-1,4-benzoquinol hydroxylase (anaerobic), EC 1.14.13.-
   2-Octaprenyl-3-methyl-6-methoxy- 1,4-benzoquinol + 2 ATP + 3 Water + Nicotinamide adenine dinucleotide → 2-Octaprenyl-3-methyl-5-hydroxy-6-methoxy-1,4-benzoquinol + 2 ADP + 3 proton + Nicotinamide adenine dinucleotide - reduced + 2 hydrogenphosphate  (cytosol)
   MetaNetX MNXR69587

9. 3-Dimethylubiquinonol 3-methyltransferase, EC 2.1.1.64
   2-Octaprenyl-3-methyl-5-hydroxy-6-methoxy-1,4-benzoquinol + S-Adenosyl-L-methionine → S-Adenosyl-L-homocysteine + proton + Ubiquinol-8  (cytosol)
   MetaNetX MNXR1632

10. S-adenosylmethione,2-demthylmenaquinone methyltransferase (menaquinone 7)
   S-Adenosyl-L-homocysteine + Menaquinol 7 + Nicotinamide adenine dinucleotide phosphate → 2-Demethylmenaquinone 7 + S-Adenosyl-L-methionine + Nicotinamide adenine dinucleotide phosphate - reduced  (cytosol)
   MetaNetX MNXR93929

11. 1,4-dihydroxy-2-naphthoate polyprenyltransferase, EC 2.5.1.74
   2-Demethylmenaquinone 7 + Carbon dioxide + Nicotinamide adenine dinucleotide - reduced + Diphosphate → 1,4-Dihydroxy-2-naphthoate + all-trans-Heptaprenyl diphosphate + Nicotinamide adenine dinucleotide  (cytosol)
   MetaNetX MNXR79883

12. 1,4-dihydroxy-2-naphthoate octaprenyltransferase (EC 2.5.1.74)
   1,4-Dihydroxy-2-naphthoate + Phytyl diphosphate ⇌ Carbon dioxide + Demethylphylloquinone + proton + Diphosphate  (cytosol)
   Genes: WP_002112545.1
   MetaNetX MNXR74896

13. 2-heptaprenyl-1,4-naphthoquinone methyltransferase (EC 2.1.1.163), EC 2.1.1.-
   S-Adenosyl-L-methionine + Demethylphylloquinone ⇌ S-Adenosyl-L-homocysteine + proton + phylloquinone  (cytosol)
   Genes: IIQ_RS02450 or WP_016103513.1 or IIQ_RS16870
   MetaNetX MNXR74897

14. 1,4-dihydroxy-2-naphthoate octaprenyltransferase
   1,4-Dihydroxy-2-naphthoate + all-trans-Octaprenyl diphosphate → 2-Demethylmenaquinone 8 + Carbon dioxide + proton + Diphosphate  (cytosol)
   Genes: 1053231.3.5233.peg

15. S-adenosylmethione:2-demthylmenaquinone methyltransferase (menaquinone 8)
   2-Demethylmenaquinone 8 + S-Adenosyl-L-methionine → S-Adenosyl-L-homocysteine + proton + Menaquinone 8  (cytosol)
   Genes: IIQ_RS16870 or IIQ_RS02450 or WP_016103513.1

16. 1,4-dihydroxy-2-naphthoate octaprenyltransferase, EC 2.5.1.74
   1,4-Dihydroxy-2-naphthoate + proton + all-trans-Octaprenyl diphosphate → 2-Demethylmenaquinol 8 + Carbon dioxide + Diphosphate  (cytosol)
   Genes: WP_002112545.1
   MetaNetX MNXR55224

17. S-adenosylmethione:2-demthylmenaquinole methyltransferase (menaquinone 8), EC 2.1.1.163
   2-Demethylmenaquinol 8 + S-Adenosyl-L-methionine → S-Adenosyl-L-homocysteine + proton + Menaquinol 8  (cytosol)
   MetaNetX MNXR710

18. 2 succinyl 6 hydroxy 2 4 cyclohexadiene 1 carboxylate synthase, EC 4.2.99.20, 2.2.1.9
   2-Oxoglutarate + proton + Isochorismate ⇌ 2-Succinyl-6-hydroxy-2,4-cyclohexadiene-1-carboxylate + Carbon dioxide + Pyruvate  (cytosol)
   MetaNetX MNXR27537

19. O-succinylbenzoate-CoA synthase, EC 4.2.1.-
   2-Succinyl-6-hydroxy-2,4-cyclohexadiene-1-carboxylate → Water + o-Succinylbenzoate  (cytosol)
   Genes: 1053231.3.5227.peg
   MetaNetX MNXR4945

20. o-succinylbenzoate-CoA ligase, EC 6.2.1.26
   ATP + Coenzyme A + o-Succinylbenzoate → AMP + Diphosphate + O-Succinylbenzoyl-CoA  (cytosol)
   Genes: 1053231.3.5228.peg
   MetaNetX MNXR4944

21. 1,4-dihydroxy-2-naphthoyl-CoA synthase
   proton + O-Succinylbenzoyl-CoA → 1,4-Dihydroxy-2-naphthoyl-CoA + Water  (cytosol)
   Genes: IIQ_RS25350 or (WP_016104903.1 or IIQ_RS12890)

22. 1,4-dihydroxy-2-naphthoyl-CoA hydrolase
   1,4-Dihydroxy-2-naphthoyl-CoA + Water → Coenzyme A + 1,4-Dihydroxy-2-naphthoate + proton  (cytosol)
   Genes: 1053231.3.5271.peg

23. naphthoate synthase, EC 4.1.3.36
   O-Succinylbenzoyl-CoA → Coenzyme A + 1,4-Dihydroxy-2-naphthoate  (cytosol)
   Genes: 1053231.3.5229.peg
   MetaNetX MNXR3857

24. isochorismate synthase, EC 5.4.99.6
   chorismate ⇌ Isochorismate  (cytosol)
   Genes: 1053231.3.5232.peg
   MetaNetX MNXR3070

25. 2-succinyl-5-enolpyruvyl-6-hydroxy-3-cyclohexene-1-carboxylic-acid synthase, EC 2.2.1.9
   2-Oxoglutarate + proton + Isochorismate → 2-Succinyl-5-enolpyruvyl-6-hydroxy-3-cyclohexene-1-carboxylate + Carbon dioxide  (cytosol)
   Genes: 1053231.3.5231.peg
   MetaNetX MNXR57284

26. 2-succinyl-6-hydroxy-2,4-cyclohexadiene-1-carboxylate synthase, EC 4.2.99.20
   2-Succinyl-5-enolpyruvyl-6-hydroxy-3-cyclohexene-1-carboxylate → 2-Succinyl-6-hydroxy-2,4-cyclohexadiene-1-carboxylate + Pyruvate  (cytosol)
   Genes: 1053231.3.5230.peg
   MetaNetX MNXR57288